One subsystem of Klebsiella_variicola_Metacyc (JunGeng/Microbiota-D3), a genome-scale metabolic model of Klebsiella variicola: 3 reactions and 4 genes.

reaction | equation | compartment | EC | gene rule | PMID
serine acetyltransferase;serine O-acetyltransferase | acetyl-CoA + L-serine → O-acetyl-L-serine + CoA | system | 2.3.1.30 | WP_002922426.1 or WP_074188243.1 | -
S-sulfo-L-cysteine synthase;S-sulfocysteine synthase | O-acetyl-L-serine + thiosulfate ⇌ acetate + H+ + S-sulfo-L-cysteine | system | 2.5.1.144 | WP_012540938.1 | -
S-sulfo-L-cysteine reductase | Red-Glutaredoxins + S-sulfo-L-cysteine → L-cysteine + Ox-Glutaredoxins + H+ + sulfite | system | - | WP_002896352.1 | -

Genes: WP_002896352.1, WP_012540938.1, WP_002922426.1, WP_074188243.1

Subsystem: L-cysteine biosynthesis VII (from S-sulfo-L-cysteine)